One subsystem of CL_bin_1_pep (JianfengLiu1/Biohydrogen_GEMs_iMeta), a genome-scale metabolic model of an organism or community that the file does not name: 93 reactions and 34 genes.
The model file names no subsystems; reactions are grouped by the subsystem or pathway that their identifiers have in BiGG, VMH, KEGG or MetaCyc, so a group may be only a fragment of its pathway.

reaction | equation | compartment | EC | gene rule | PMID
Adenylate kinase | AMP + ATP <-> 2 ADP | cytosol | 2.7.4.3 | CL_bin_1_GM001978 | -
Adentylate kinase (GTP) | AMP + GTP <-> ADP + GDP | cytosol | 2.7.4.10, 2.7.4.4 | CL_bin_1_GM001783 or CL_bin_1_GM001978 | -
AMP nucleosidase | AMP + H2O -> Adenine + Alpha-D-Ribose 5-phosphate | cytosol | 3.2.2.4 | CL_bin_1_GM001771 | -
Adenine phosphoribosyltransferase | Adenine + 5-Phospho-alpha-D-ribose 1-diphosphate -> AMP + Diphosphate | cytosol | 2.4.2.7, 2.4.2.8 | CL_bin_1_GM000536 or CL_bin_1_GM001977 | -
Purine-nucleoside phosphorylase (Adenosine) | Adenosine + Phosphate <-> Adenine + Alpha-D-Ribose 1-phosphate | cytosol | 2.4.2.1 | CL_bin_1_GM000011 | -
Purine-nucleoside phosphorylase (Deoxyadenosine) | Deoxyadenosine + Phosphate <-> 2-Deoxy-D-ribose 1-phosphate + Adenine | cytosol | 2.4.2.1 | CL_bin_1_GM000011 | -
Deoxyuridine phosphorylase | Deoxyuridine + Phosphate <-> 2-Deoxy-D-ribose 1-phosphate + Uracil | cytosol | 2.4.2.1, 2.4.2.2, 2.4.2.3, 2.4.2.4 | CL_bin_1_GM000011 | -
Purine-nucleoside phosphorylase (Deoxyguanosine) | Deoxyguanosine + Phosphate <-> 2-Deoxy-D-ribose 1-phosphate + Guanine | cytosol | 2.4.2.1, 2.4.2.4 | CL_bin_1_GM000011 | -
Purine-nucleoside phosphorylase (Deoxyinosine) | Deoxyinosine + Phosphate <-> 2-Deoxy-D-ribose 1-phosphate + Hypoxanthine | cytosol | 2.4.2.1, 2.4.2.4 | CL_bin_1_GM000011 | -
Hypoxanthine phosphoribosyltransferase (Hypoxanthine) | Hypoxanthine + 5-Phospho-alpha-D-ribose 1-diphosphate -> IMP + Diphosphate | cytosol | 2.4.2.8 | CL_bin_1_GM001977 | -
5'-nucleotidase (IMP) | H2O + IMP -> Inosine + Phosphate | cytosol | 3.1.3.5, 3.1.3.99 | CL_bin_1_GM001563 | -
Purine-nucleoside phosphorylase (Inosine) | Inosine + Phosphate <-> Hypoxanthine + Alpha-D-Ribose 1-phosphate | cytosol | 2.4.2.1, 2.4.2.15 | CL_bin_1_GM000011 | -
Purine-nucleoside phosphorylase (Guanosine) | Guanosine + Phosphate <-> Guanine + Alpha-D-Ribose 1-phosphate | cytosol | 2.4.2.1, 2.4.2.15 | CL_bin_1_GM000011 | -
Guanine phosphoribosyltransferase | Guanine + 5-Phospho-alpha-D-ribose 1-diphosphate -> GMP + Diphosphate | cytosol | 2.4.2.22, 2.4.2.7, 2.4.2.8 | CL_bin_1_GM001977 | -
Guanylate kinase (GMP:ATP) | ATP + GMP <-> ADP + GDP | cytosol | 2.7.4.8 | CL_bin_1_GM001783 | -
5'-nucleotidase (GMP) | GMP + H2O -> Guanosine + Phosphate | cytosol | 3.1.3.5 | CL_bin_1_GM001100 or CL_bin_1_GM001563 | -
Purine-nucleoside phosphorylase (Xanthosine) | Phosphate + Xanthosine <-> Alpha-D-Ribose 1-phosphate + Xanthine | cytosol | 2.4.2.-, 2.4.2.1 | CL_bin_1_GM000011 | -
Xanthine phosphoribosyltransferase | 5-Phospho-alpha-D-ribose 1-diphosphate + Xanthine -> Diphosphate + Xanthosine 5'-phosphate | cytosol | 2.4.2.22, 2.4.2.8 | CL_bin_1_GM001977 | -
5'-nucleotidase (XMP) | H2O + Xanthosine 5'-phosphate -> Phosphate + Xanthosine | cytosol | 3.1.3.5 | CL_bin_1_GM001100 or CL_bin_1_GM001563 | -
Ap4A synthetase | 2 ATP + H+ -> P1,P4-Bis(5'-adenosyl) tetraphosphate + Diphosphate | cytosol | 2.7.7 | CL_bin_1_GM000621 | -
Ap4A hydrolase | P1,P4-Bis(5'-adenosyl) tetraphosphate + H2O -> 2 ADP + 2 H+ | cytosol | 3.6.1.41 | - | -
ATP amine hydrolysis (spontaneous) | ATP + H2O + H+ -> ITP + Ammonium | cytosol | 3.5.4.17, 3.5.4.18 | none (spontaneous) | -
Adentylate kinase (ITP) | AMP + ITP <-> ADP + IDP | cytosol | - | CL_bin_1_GM001978 | -
Nucleoside-triphosphatase (ITP) | H2O + ITP -> H+ + IDP + Phosphate | cytosol | 3.6.1.5 | CL_bin_1_GM000676 | -
Nucleoside triphosphate pyrophosphorylase (itp) | H2O + ITP -> H+ + IMP + Diphosphate | cytosol | 3.6.1.-, 3.6.1.8, 3.6.1.9 | CL_bin_1_GM001315 or CL_bin_1_GM001437 | -
Cytosine deaminase | Cytosine + H2O + H+ -> Ammonium + Uracil | cytosol | 3.5.4.1 | CL_bin_1_GM001322 | -
Cytidylate kinase (CMP) | ATP + CMP <-> ADP + CDP | cytosol | 2.7.4.14, 2.7.4.25 | CL_bin_1_GM000924 | -
Nucleoside-diphosphate kinase (ATP:CDP) | ATP + CDP <-> ADP + CTP | cytosol | 2.7.4.6 | CL_bin_1_GM001306 or CL_bin_1_GM001978 | -
Nucleoside-triphosphatase (CTP) | CTP + H2O -> CDP + H+ + Phosphate | cytosol | 3.6.1.15, 3.6.1.5 | CL_bin_1_GM000676 or CL_bin_1_GM001315 | -
Pyruvate kinase(4) | CDP + H+ + Phosphoenolpyruvate -> CTP + Pyruvate | cytosol | 2.7.1.40 | CL_bin_1_GM001829 | -
Nucleoside triphosphate pyrophosphorylase (ctp) | CTP + H2O -> CMP + H+ + Diphosphate | cytosol | 3.6.1.65, 3.6.1.8, 3.6.1.9 | CL_bin_1_GM001437 | -
Ribonucleoside triphosphate reductase  CTP | CTP + Reduced thioredoxin -> DCTP + H2O + Oxidized thioredoxin | cytosol | 1.17.4.2 | CL_bin_1_GM000421 | -
DCTP deaminase | DCTP + H2O + H+ -> DUTP + Ammonium | cytosol | 3.5.4.13 | CL_bin_1_GM001401 | -
DUTP diphosphatase | DUTP + H2O -> DUMP + H+ + Diphosphate | cytosol | 3.6.1.-, 3.6.1.23, 3.6.1.9 | CL_bin_1_GM001316 or CL_bin_1_GM001437 | -
5'-nucleotidase (dUMP) | DUMP + H2O -> Deoxyuridine + Phosphate | cytosol | 3.1.3.5, 3.1.3.89 | CL_bin_1_GM001100 or CL_bin_1_GM001563 | -
Deoxyuridine kinase (ATP:Deoxyuridine) | ATP + Deoxyuridine -> ADP + DUMP + H+ | cytosol | 2.7.1.145, 2.7.1.21 | CL_bin_1_GM001555 | -
Thymidylate synthase | DUMP + 5,10-Methylenetetrahydrofolate -> 7,8-Dihydrofolate + DTMP | cytosol | 2.1.1.45 | CL_bin_1_GM000819 | -
DTMP kinase | ATP + DTMP <-> ADP + DTDP | cytosol | 2.7.4.12, 2.7.4.13, 2.7.4.9 | - | -
Nucleoside-diphosphate kinase (ATP:dTDP) | ATP + DTDP <-> ADP + DTTP | cytosol | 2.7.4.6 | CL_bin_1_GM001306 or CL_bin_1_GM001978 | -
Nucleoside triphosphate pyrophosphorylase (dttp) | DTTP + H2O -> DTMP + H+ + Diphosphate | cytosol | 3.6.1.19, 3.6.1.9 | CL_bin_1_GM001437 | -
5'-nucleotidase (dTMP) | DTMP + H2O -> Phosphate + Thymidine | cytosol | 3.1.3.35, 3.1.3.5, 3.1.3.89 | CL_bin_1_GM001100 or CL_bin_1_GM001563 | -
Thymidine kinase (ATP:thymidine) | ATP + Thymidine -> ADP + DTMP + H+ | cytosol | 2.7.1.145, 2.7.1.21 | CL_bin_1_GM001555 | -
Uridylate kinase (dUMP) | ATP + DUMP <-> ADP + DUDP | cytosol | 2.7.4.13, 2.7.4.4, 2.7.4.9 | - | -
Nucleoside-diphosphate kinase (ATP:dUDP) | ATP + DUDP <-> ADP + DUTP | cytosol | 2.7.4.6 | CL_bin_1_GM001306 or CL_bin_1_GM001978 | -
Nucleoside-diphosphate kinase (ATP:dCDP) | ATP + DCDP <-> ADP + DCTP | cytosol | 2.7.4.6 | CL_bin_1_GM001306 or CL_bin_1_GM001978 | -
Nucleoside triphosphate pyrophosphorylase (dctp) | DCTP + H2O -> DCMP + H+ + Diphosphate | cytosol | 3.6.1.12, 3.6.1.65, 3.6.1.9 | CL_bin_1_GM001437 | -
Cytidylate kinase (dCMP) | ATP + DCMP <-> ADP + DCDP | cytosol | 2.7.4.13, 2.7.4.14, 2.7.4.25 | CL_bin_1_GM000924 | -
5'-nucleotidase (dCMP) | DCMP + H2O -> Deoxycytidine + Phosphate | cytosol | 3.1.3.5, 3.1.3.89 | CL_bin_1_GM001100 or CL_bin_1_GM001563 | -
Deoxycytidine deaminase | Deoxycytidine + H2O + H+ -> Deoxyuridine + Ammonium | cytosol | 3.5.4.5 | CL_bin_1_GM001401 or CL_bin_1_GM001882 | -
Ribonucleoside-diphosphate reductase (CDP) | CDP + Reduced thioredoxin -> DCDP + H2O + Oxidized thioredoxin | cytosol | 1.17.4.1 | CL_bin_1_GM001855 or CL_bin_1_GM001939 | -
GTP amine hydrolysis (spontaneous) | GTP + H2O + H+ -> Ammonium + XTP | cytosol | - | none (spontaneous) | -
Nucleoside triphosphate pyrophosphorylase (xtp) | H2O + XTP -> H+ + Diphosphate + Xanthosine 5'-phosphate | cytosol | 3.6.1.-, 3.6.1.66 | CL_bin_1_GM001315 | -
Nucleoside-diphosphate kinase (ATP:GDP) | ATP + GDP <-> ADP + GTP | cytosol | 2.7.4.6 | CL_bin_1_GM001306 or CL_bin_1_GM001978 | -
Nucleoside-diphosphate kinase (ATP:UDP) | ATP + UDP <-> ADP + UTP | cytosol | 2.7.4.6 | CL_bin_1_GM001306 or CL_bin_1_GM001978 | -
Nucleoside triphosphate pyrophosphorylase (utp) | H2O + UTP -> H+ + Diphosphate + UMP | cytosol | 3.6.1.8, 3.6.1.9 | CL_bin_1_GM001437 | -
5'-nucleotidase (UMP) | H2O + UMP -> Phosphate + Uridine | cytosol | 3.1.3.5 | CL_bin_1_GM001100 or CL_bin_1_GM001563 | -
Uridine kinase  ATPUridine | ATP + Uridine -> ADP + H+ + UMP | cytosol | 2.7.1.213, 2.7.1.48 | CL_bin_1_GM000493 or CL_bin_1_GM000687 | -
UMP kinase | ATP + UMP <-> ADP + UDP | cytosol | 2.7.4.14, 2.7.4.22, 2.7.4.4 | CL_bin_1_GM000674 or CL_bin_1_GM000924 | -
Uridine kinase (GTP:Uridine) | GTP + Uridine -> GDP + H+ + UMP | cytosol | 2.7.1.48 | CL_bin_1_GM000493 or CL_bin_1_GM000687 | -
Ribonucleoside triphosphate reductase  UTP | Reduced thioredoxin + UTP -> DUTP + H2O + Oxidized thioredoxin | cytosol | 1.17.4.2 | CL_bin_1_GM000421 | -
Nicotinate-nucleotide adenylyltransferase | ATP + H+ + Nicotinate D-ribonucleotide <-> Deamino-NAD+ + Diphosphate | cytosol | 2.7.7.1, 2.7.7.18 | CL_bin_1_GM001782 | -
5'-nucleotidase (CMP) | CMP + H2O -> Cytidine + Phosphate | cytosol | 3.1.3.5, 3.1.3.91 | CL_bin_1_GM001100 or CL_bin_1_GM001563 | -
Cytidine deaminase | Cytidine + H2O + H+ -> Ammonium + Uridine | cytosol | 3.5.4.5 | CL_bin_1_GM001882 | -
ATP:cytidine 5'-phosphotransferase | ATP + Cytidine -> ADP + CMP + H+ | cytosol | 2.7.1.213, 2.7.1.48 | CL_bin_1_GM000493 or CL_bin_1_GM000687 | -
Cytidine kinase (GTP) | Cytidine + GTP -> CMP + GDP + H+ | cytosol | 2.7.1.213, 2.7.1.48 | CL_bin_1_GM000493 or CL_bin_1_GM000687 | -
5'-nucleotidase (AMP) | AMP + H2O -> Adenosine + Phosphate | cytosol | 3.1.3.5 | CL_bin_1_GM001100 or CL_bin_1_GM001563 | -
Adenosine deaminase | Adenosine + H2O + H+ -> Inosine + Ammonium | cytosol | 3.5.4.4 | CL_bin_1_GM001322 | -
Adenosine kinase | Adenosine + ATP -> ADP + AMP + H+ | cytosol | 2.7.1.20, 2.7.1.74 | CL_bin_1_GM001978 | -
Nucleoside-triphosphatase (GTP) | GTP + H2O -> GDP + H+ + Phosphate | cytosol | 3.6.1.15, 3.6.1.5, 3.6.5.1, 3.6.5.2, 3.6.5.3, 3.6.5.4, 3.6.5.5, 3.6.5.6 | CL_bin_1_GM000672 or CL_bin_1_GM000676 or CL_bin_1_GM000922 or CL_bin_1_GM001049 or (CL_bin_1_GM000307 and CL_bin_1_GM000752) | -
Nucleoside triphosphate pyrophosphorylase (gtp) | GTP + H2O -> GMP + H+ + Diphosphate | cytosol | 3.6.1.-, 3.6.1.8, 3.6.1.9 | CL_bin_1_GM001437 | -
Nucleoside triphosphate pyrophosphorylase (atp) | ATP + H2O -> AMP + H+ + Diphosphate | cytosol | 3.6.1.8, 3.6.1.9 | CL_bin_1_GM001437 | -
Nucleoside triphosphate tripolyhydrolase | GTP + H2O -> Guanosine + Inorganic triphosphate | cytosol | - | CL_bin_1_GM001494 | -
Pyruvate kinase(2) | H+ + Phosphoenolpyruvate + UDP -> Pyruvate + UTP | cytosol | 2.7.1.40 | CL_bin_1_GM001829 | -
Pyruvate kinase(3) | GDP + H+ + Phosphoenolpyruvate -> GTP + Pyruvate | cytosol | 2.7.1.40 | CL_bin_1_GM001829 | -
Ribonucleoside-diphosphate reductase (ADP) | ADP + Reduced thioredoxin -> DADP + H2O + Oxidized thioredoxin | cytosol | 1.17.4.1 | CL_bin_1_GM001855 or CL_bin_1_GM001939 | -
Deoxyadenylate kinase | ATP + DAMP <-> ADP + DADP | cytosol | 2.7.4.11, 2.7.4.13, 2.7.4.3 | CL_bin_1_GM001978 | -
Nucleoside-diphosphate kinase (ATP:dADP) | ATP + DADP <-> ADP + DATP | cytosol | 2.7.4.6 | CL_bin_1_GM001306 or CL_bin_1_GM001978 | -
DATP amine hydrolysis (spontaneous) | DATP + H2O + H+ -> DITP(4-) + Ammonium | cytosol | - | none (spontaneous) | -
Nucleoside-triphosphatase (dITP) | DITP(4-) + H2O -> DIDP; 2'-deoxyinosine-5'-diphosphate(3-) + H+ + Phosphate | cytosol | - | CL_bin_1_GM001315 | -
Nucleoside triphosphate pyrophosphorylase (ditp) | DITP(4-) + H2O -> DIMP C10H12N4O7P + H+ + Diphosphate | cytosol | 3.6.1.-, 3.6.1.66 | CL_bin_1_GM001315 or CL_bin_1_GM001437 | -
5'-nucleotidase (dIMP) | DIMP C10H12N4O7P + H2O -> Deoxyinosine + Phosphate | cytosol | - | CL_bin_1_GM001563 | -
Nucleoside triphosphate pyrophosphorylase (datp) | DATP + H2O -> DAMP + H+ + Diphosphate | cytosol | 3.6.1.19, 3.6.1.9 | CL_bin_1_GM001437 | -
5'-nucleotidase (dAMP) | DAMP + H2O -> Deoxyadenosine + Phosphate | cytosol | 3.1.3.5, 3.1.3.89 | CL_bin_1_GM001100 or CL_bin_1_GM001563 | -
Deoxyadenosine deaminase | Deoxyadenosine + H2O + H+ -> Deoxyinosine + Ammonium | cytosol | 3.5.4.4 | CL_bin_1_GM001322 | -
Ribonucleoside-diphosphate reductase (GDP) | GDP + Reduced thioredoxin -> DGDP + H2O + Oxidized thioredoxin | cytosol | 1.17.4.1 | CL_bin_1_GM001855 or CL_bin_1_GM001939 | -
Deoxyguanylate kinase (dGMP:ATP) | ATP + DGMP <-> ADP + DGDP | cytosol | 2.7.4.12, 2.7.4.13, 2.7.4.8 | CL_bin_1_GM001783 | -
Nucleoside-diphosphate kinase (ATP:dGDP) | ATP + DGDP <-> ADP + DGTP | cytosol | 2.7.4.6 | CL_bin_1_GM001306 or CL_bin_1_GM001978 | -
Nucleoside triphosphate pyrophosphorylase (dgtp) | DGTP + H2O -> DGMP + H+ + Diphosphate | cytosol | 3.6.1.-, 3.6.1.19, 3.6.1.9 | CL_bin_1_GM001437 | -
5'-nucleotidase (dGMP) | DGMP + H2O -> Deoxyguanosine + Phosphate | cytosol | 3.1.3.5, 3.1.3.89 | CL_bin_1_GM001100 or CL_bin_1_GM001563 | -
Nucleoside triphosphate tripolyhydrolase | DGTP + H2O -> Deoxyguanosine + Inorganic triphosphate | cytosol | 3.1.5.1 | CL_bin_1_GM001494 | -
Ribonucleoside-diphosphate reductase (UDP) | Reduced thioredoxin + UDP -> DUDP + H2O + Oxidized thioredoxin | cytosol | 1.17.4.1 | CL_bin_1_GM001855 or CL_bin_1_GM001939 | -
Ribonucleoside triphosphate reductase  ATP | ATP + Reduced thioredoxin -> DATP + H2O + Oxidized thioredoxin | cytosol | 1.17.4.2 | CL_bin_1_GM000421 | -
Ribonucleoside triphosphate reductase  GTP | GTP + Reduced thioredoxin -> DGTP + H2O + Oxidized thioredoxin | cytosol | 1.17.4.2 | CL_bin_1_GM000421 | -

Genes: CL_bin_1_GM001322, CL_bin_1_GM001978, CL_bin_1_GM001783, CL_bin_1_GM000536, CL_bin_1_GM001977, CL_bin_1_GM001771, CL_bin_1_GM000621, CL_bin_1_GM001882, CL_bin_1_GM000493, CL_bin_1_GM000687, CL_bin_1_GM000924, CL_bin_1_GM001401, CL_bin_1_GM001555, CL_bin_1_GM000011, CL_bin_1_GM001316, CL_bin_1_GM001437, CL_bin_1_GM001306, CL_bin_1_GM001782, CL_bin_1_GM001100, CL_bin_1_GM001563, CL_bin_1_GM000676, CL_bin_1_GM001315, CL_bin_1_GM000672, CL_bin_1_GM000922, CL_bin_1_GM001049, CL_bin_1_GM000307, CL_bin_1_GM000752, CL_bin_1_GM001494, CL_bin_1_GM001829, CL_bin_1_GM001855, CL_bin_1_GM001939, CL_bin_1_GM000421, CL_bin_1_GM000819, CL_bin_1_GM000674

Subsystem: Nucleotide Salvage Pathway